L-arginine biosynthesis IV (archaebacteria) in Fusobacterium mortiferum ATCC 9817
Subsystem of Generated by homology with MetaCyc database (JunGeng/Microbiota-D3), a genome-scale metabolic model of Fusobacterium mortiferum ATCC 9817. It holds 3 reactions and 5 genes.

reaction | equation | compartment | EC | gene rule | PMID
arginosuccinate synthetase;argininosuccinate synthase | ATP + L-aspartate + L-citrulline → AMP + L-arginino-succinate + diphosphate + H+ | system | 6.3.4.5 | C4N19_RS01045 [WP_005883013.1] | -
argininosuccinate lyase;argininosuccinase | L-arginino-succinate ⇌ L-arginine + fumarate | system | 4.3.2.1 | argH [WP_005886130.1] | -
carbamoyl phosphate synthase;carbamoyl-phosphate synthetase;carbamoyl phosphate synthetase;glutamine-dependent carbamoyl-phosphate synthase;carbamoyl-phosphate synthase (glutamine-hydrolysing) | 2 ATP + L-glutamine + hydrogencarbonate + H2O → 2 ADP + carbamoyl phosphate + L-glutamate + 2 H+ + phosphate | system | 6.3.5.5 | C4N19_RS10825 [WP_005887286.1] or carB [WP_005887288.1] or C4N19_RS10360 [WP_005887440.1] | -